Pathway: Biosynthesis of cofactors - Kroppenstedtia eburnea (part 1 of 2)
KEGG pathway keb01240
Organism: Kroppenstedtia eburnea (Prokaryotes > Bacteria > Bacilli > Kroppenstedtia)
The steps and any description are KEGG's general ones. This genome's genes are matched to them by orthology.
Class: Pathway map

## Menaquinone biosynthesis, chorismate (+ polyprenyl-PP) => menaquinol (module M00116, complete in this genome)
(1) Chorismate <=> Isochorismate (R01717, EC 5.4.4.2). Catalysed by menaquinone-specific isochorismate synthase: GXN75_05400.
(2) Isochorismate => 2-Succinyl-5-enolpyruvyl-6-hydroxy-3-cyclohexene-1-carboxylate. Isochorismate + 2-Oxoglutarate <=> 2-Succinyl-5-enolpyruvyl-6-hydroxy-3-cyclohexene-1-carboxylate + CO2 (R08165, EC 2.2.1.9). Catalysed by 2-succinyl-5-enolpyruvyl-6-hydroxy-3-cyclohexene-1-carboxylate synthase: menD (GXN75_05405).
(3) 2-Succinyl-5-enolpyruvyl-6-hydroxy-3-cyclohexene-1-carboxylate => (1R,6R)-6-Hydroxy-2-succinylcyclohexa-2,4-diene-1-carboxylate. 2-Succinyl-5-enolpyruvyl-6-hydroxy-3-cyclohexene-1-carboxylate <=> (1R,6R)-6-Hydroxy-2-succinylcyclohexa-2,4-diene-1-carboxylate + Pyruvate (R08166, EC 4.2.99.20). Catalysed by 2-succinyl-6-hydroxy-2,4-cyclohexadiene-1-carboxylate synthase: menH (GXN75_05410).
(4) (1R,6R)-6-Hydroxy-2-succinylcyclohexa-2,4-diene-1-carboxylate => 2-Succinylbenzoate. 2-Succinylbenzoate + H2O <=> (1R,6R)-6-Hydroxy-2-succinylcyclohexa-2,4-diene-1-carboxylate (R04031, EC 4.2.1.113). Catalysed by o-succinylbenzoate synthase: menC (GXN75_05440).
(5) 2-Succinylbenzoate => 2-Succinylbenzoyl-CoA. ATP + 2-Succinylbenzoate + CoA <=> AMP + Diphosphate + 2-Succinylbenzoyl-CoA (R04030, EC 6.2.1.26). Catalysed by o-succinylbenzoate---CoA ligase: menE (GXN75_05435).
(6) 2-Succinylbenzoyl-CoA => 1,4-Dihydroxy-2-naphthoyl-CoA. 2-Succinylbenzoyl-CoA <=> 1,4-Dihydroxy-2-naphthoyl-CoA + H2O (R07263, EC 4.1.3.36). Catalysed by naphthoate synthase: menB (GXN75_05415).
(7) 1,4-Dihydroxy-2-naphthoyl-CoA => 1,4-Dihydroxy-2-naphthoate. 1,4-Dihydroxy-2-naphthoyl-CoA + H2O <=> 1,4-Dihydroxy-2-naphthoate + CoA (R07262, EC 3.1.2.28). Catalysed by 1,4-dihydroxy-2-naphthoyl-CoA hydrolase: GXN75_09895.
(8) 1,4-Dihydroxy-2-naphthoate + all-trans-Polyprenyl diphosphate => Demethylmenaquinol. all-trans-Polyprenyl diphosphate + 1,4-Dihydroxy-2-naphthoate <=> Demethylmenaquinol + Diphosphate + CO2 (R10757, EC 2.5.1.74). Catalysed by 1,4-dihydroxy-2-naphthoate polyprenyltransferase: GXN75_05395.
(9) Demethylmenaquinol => Menaquinol. Demethylmenaquinol + S-Adenosyl-L-methionine <=> Menaquinol + S-Adenosyl-L-homocysteine (R09736, EC 2.1.1.163). Catalysed by demethylmenaquinone methyltransferase / 2-methoxy-6-polyprenyl-1,4-benzoquinol methylase: GXN75_08605.

## Tetrahydrofolate biosynthesis, GTP => THF (module M00126, complete in this genome)
(1) GTP => Formamidopyrimidine nucleoside triphosphate. GTP + H2O <=> Formamidopyrimidine nucleoside triphosphate (R00428, EC 3.5.4.16). Catalysed by GTP cyclohydrolase IA: folE (GXN75_08580).
(2) Formamidopyrimidine nucleoside triphosphate => 2,5-Diaminopyrimidine nucleoside triphosphate. Formamidopyrimidine nucleoside triphosphate + H2O <=> 2,5-Diaminopyrimidine nucleoside triphosphate + Formate (R05046, EC 3.5.4.16). Catalysed by GTP cyclohydrolase IA: folE.
(3) 2,5-Diaminopyrimidine nucleoside triphosphate <=> 2,5-Diamino-6-(5'-triphosphoryl-3',4'-trihydroxy-2'-oxopentyl)-amino-4-oxopyrimidine (R05048, EC 3.5.4.16). Catalysed by GTP cyclohydrolase IA: folE.
(4) 2,5-Diamino-6-(5'-triphosphoryl-3',4'-trihydroxy-2'-oxopentyl)-amino-4-oxopyrimidine => 7,8-Dihydroneopterin 3'-triphosphate. 7,8-Dihydroneopterin 3'-triphosphate + H2O <=> 2,5-Diamino-6-(5'-triphosphoryl-3',4'-trihydroxy-2'-oxopentyl)-amino-4-oxopyrimidine (R04639, EC 3.5.4.16). Catalysed by GTP cyclohydrolase IA: folE.
(5) 7,8-Dihydroneopterin 3'-triphosphate => Dihydroneopterin phosphate. Reaction R04638. No gene is listed for this step.
(6) Dihydroneopterin phosphate => 7,8-Dihydroneopterin. Reaction R04621. No gene is listed for this step.
  Alternative to steps 5-6: 7,8-Dihydroneopterin 3'-triphosphate => 7,8-Dihydroneopterin. 7,8-Dihydroneopterin 3'-triphosphate + 3 H2O <=> 7,8-Dihydroneopterin + 3 Orthophosphate (R04620, EC 3.1.3.1). Catalysed by alkaline phosphatase: GXN75_04455, GXN75_11445, GXN75_15770; alkaline phosphatase D: GXN75_08965.
(7) 7,8-Dihydroneopterin => 6-(Hydroxymethyl)-7,8-dihydropterin. 7,8-Dihydroneopterin <=> Glycolaldehyde + 6-(Hydroxymethyl)-7,8-dihydropterin (R03504, EC 4.1.2.25). Catalysed by 7,8-dihydroneopterin aldolase/epimerase/oxygenase: folB (GXN75_00800).
(8) 6-(Hydroxymethyl)-7,8-dihydropterin => 6-Hydroxymethyl-7,8-dihydropterin diphosphate. ATP + 6-(Hydroxymethyl)-7,8-dihydropterin <=> AMP + 6-Hydroxymethyl-7,8-dihydropterin diphosphate (R03503, EC 2.7.6.3). Catalysed by 2-amino-4-hydroxy-6-hydroxymethyldihydropteridine diphosphokinase: folK (GXN75_00805).
(9) From the product of step 7: 6-(Hydroxymethyl)-7,8-dihydropterin => Dihydropteroate. 6-(Hydroxymethyl)-7,8-dihydropterin + 4-Aminobenzoate <=> Dihydropteroate + H2O (R03066, EC 2.5.1.15). Catalysed by dihydropteroate synthase: folP (GXN75_00795).
(10) From the product of step 8: 6-Hydroxymethyl-7,8-dihydropterin diphosphate => Dihydropteroate. 6-Hydroxymethyl-7,8-dihydropterin diphosphate + 4-Aminobenzoate <=> Diphosphate + Dihydropteroate (R03067, EC 2.5.1.15). Catalysed by dihydropteroate synthase: folP.
(11) Dihydropteroate => Dihydrofolate. ATP + Dihydropteroate + L-Glutamate <=> ADP + Orthophosphate + Dihydrofolate (R02237, EC 6.3.2.12, 6.3.2.17). Catalysed by dihydrofolate synthase / folylpolyglutamate synthase: GXN75_07170.
(12) Dihydrofolate <=> Tetrahydrofolate. Tetrahydrofolate + NAD+ <=> Dihydrofolate + NADH + H+ (R00936, EC 1.5.1.3). Catalysed by dihydrofolate reductase: GXN75_13305. Alternatively: Tetrahydrofolate + NADP+ <=> Dihydrofolate + NADPH + H+ (R00939, EC 1.5.1.3). Catalysed by dihydrofolate reductase: GXN75_13305.

## Pyrimidine ribonucleotide biosynthesis, UMP => UDP/UTP,CDP/CTP (module M00052, complete in this genome)
(1) UMP <=> UDP. ATP + UMP <=> ADP + UDP (R00158, EC 2.7.4.22). Catalysed by uridylate kinase: GXN75_09675.
(2) UDP <=> UTP. ATP + UDP <=> ADP + UTP (R00156, EC 2.7.4.6). Catalysed by nucleoside-diphosphate kinase: ndk (GXN75_08615).
(3) UTP => CTP. ATP + UTP + Ammonia <=> ADP + Orthophosphate + CTP (R00571, EC 6.3.4.2). Catalysed by CTP synthase: GXN75_17015. Alternatively: ATP + UTP + L-Glutamine + H2O <=> ADP + Orthophosphate + CTP + L-Glutamate (R00573, EC 6.3.4.2). Catalysed by CTP synthase: GXN75_17015.
(4) CTP <=> CDP. ATP + CDP <=> ADP + CTP (R00570, EC 2.7.4.6). Catalysed by nucleoside-diphosphate kinase: ndk.

## Pantothenate biosynthesis, valine/L-aspartate => pantothenate (module M00119, complete in this genome)
(1) L-Valine <=> 3-Methyl-2-oxobutanoic acid. L-Valine + 2-Oxoglutarate <=> 3-Methyl-2-oxobutanoic acid + L-Glutamate (R01214, EC 2.6.1.42). Catalysed by branched-chain amino acid aminotransferase: ilvE (GXN75_07370).
(2) 3-Methyl-2-oxobutanoic acid => 2-Dehydropantoate. 5,10-Methylenetetrahydrofolate + 3-Methyl-2-oxobutanoic acid + H2O <=> Tetrahydrofolate + 2-Dehydropantoate (R01226, EC 2.1.2.11). Catalysed by 3-methyl-2-oxobutanoate hydroxymethyltransferase: panB (GXN75_08790).
(3) 2-Dehydropantoate => (R)-Pantoate. (R)-Pantoate + NADP+ <=> 2-Dehydropantoate + NADPH + H+ (R02472, EC 1.1.1.169). Catalysed by 2-dehydropantoate 2-reductase: GXN75_02740, GXN75_11205.
(4) New starting compound: L-Aspartate => beta-Alanine. L-Aspartate <=> beta-Alanine + CO2 (R00489, EC 4.1.1.11). Catalysed by aspartate 1-decarboxylase: GXN75_08800, GXN75_15630.
(5) (R)-Pantoate + beta-Alanine => Pantothenate. ATP + (R)-Pantoate + beta-Alanine <=> AMP + Diphosphate + Pantothenate (R02473, EC 6.3.2.1). Catalysed by pantoate--beta-alanine ligase: GXN75_08795.

## Coenzyme A biosynthesis, pantothenate => CoA (module M00120, complete in this genome)
(1) Pantothenate => D-4'-Phosphopantothenate. ATP + Pantothenate <=> ADP + D-4'-Phosphopantothenate (R03018, EC 2.7.1.33). Catalysed by type I pantothenate kinase: GXN75_04425; type III pantothenate kinase: GXN75_00780.
(2) D-4'-Phosphopantothenate => (R)-4'-Phosphopantothenoyl-L-cysteine. CTP + D-4'-Phosphopantothenate + L-Cysteine <=> CMP + Diphosphate + (R)-4'-Phosphopantothenoyl-L-cysteine (R04231, EC 6.3.2.5). Catalysed by phosphopantothenoylcysteine decarboxylase / phosphopantothenate---cysteine ligase: coaBC (GXN75_10780).
(3) (R)-4'-Phosphopantothenoyl-L-cysteine => Pantetheine 4'-phosphate. (R)-4'-Phosphopantothenoyl-L-cysteine <=> Pantetheine 4'-phosphate + CO2 (R03269, EC 4.1.1.36). Catalysed by phosphopantothenoylcysteine decarboxylase / phosphopantothenate---cysteine ligase: coaBC.
(4) Pantetheine 4'-phosphate => Dephospho-CoA. ATP + Pantetheine 4'-phosphate <=> Diphosphate + Dephospho-CoA (R03035, EC 2.7.7.3). Catalysed by pantetheine-phosphate adenylyltransferase: coaD (GXN75_10620).
(5) Dephospho-CoA => CoA. ATP + Dephospho-CoA <=> ADP + CoA (R00130, EC 2.7.1.24). Catalysed by dephospho-CoA kinase: GXN75_06435.

## Molybdenum cofactor biosynthesis, GTP => molybdenum cofactor (module M00880, complete in this genome)
(1) GTP => (8S)-3',8-Cyclo-7,8-dihydroguanosine 5'-triphosphate. GTP + S-Adenosyl-L-methionine + Reduced acceptor <=> (8S)-3',8-Cyclo-7,8-dihydroguanosine 5'-triphosphate + 5'-Deoxyadenosine + L-Methionine + Acceptor (R09394, EC 4.1.99.22). Catalysed by GTP 3',8-cyclase: moaA (GXN75_01950).
(2) (8S)-3',8-Cyclo-7,8-dihydroguanosine 5'-triphosphate => Precursor Z. (8S)-3',8-Cyclo-7,8-dihydroguanosine 5'-triphosphate + H2O <=> Precursor Z + Diphosphate (R11372, EC 4.6.1.17). Catalysed by cyclic pyranopterin monophosphate synthase: moaC (GXN75_01955).
(3) Precursor Z => Molybdopterin. Precursor Z + 2 Thiocarboxy-[sulfur-carrier protein] <=> Molybdopterin + 2 Sulfur-carrier protein (R09395, EC 2.8.1.12). Catalysed by MoaE-MoaD fusion protein: moaD (GXN75_01925).
(4) Molybdopterin => Adenylated molybdopterin. ATP + Molybdopterin <=> Diphosphate + Adenylated molybdopterin (R09726, EC 2.7.7.75). Catalysed by molybdopterin adenylyltransferase: GXN75_01960.
(5) Adenylated molybdopterin => Molybdoenzyme molybdenum cofactor. Adenylated molybdopterin + Molybdate <=> Molybdoenzyme molybdenum cofactor + AMP + H2O (R09735, EC 2.10.1.1). Catalysed by molybdopterin molybdotransferase: GXN75_01945.

## Adenine ribonucleotide biosynthesis, IMP => ADP,ATP (module M00049, complete in this genome)
(1) IMP => N6-(1,2-Dicarboxyethyl)-AMP. GTP + IMP + L-Aspartate <=> GDP + Orthophosphate + N6-(1,2-Dicarboxyethyl)-AMP (R01135, EC 6.3.4.4). Catalysed by adenylosuccinate synthase: GXN75_17240.
(2) N6-(1,2-Dicarboxyethyl)-AMP => AMP. N6-(1,2-Dicarboxyethyl)-AMP <=> Fumarate + AMP (R01083, EC 4.3.2.2). Catalysed by adenylosuccinate lyase: purB (GXN75_02440).
(3) AMP => ADP. ATP + AMP <=> 2 ADP (R00127, EC 2.7.4.3). Catalysed by adenylate kinase: GXN75_01400.
(4) ADP => ATP. ATP + NDP <=> ADP + Nucleoside triphosphate (R00331, EC 2.7.4.6). Catalysed by nucleoside-diphosphate kinase: ndk.

## C1-unit interconversion, prokaryotes (module M00140, complete in this genome)
(1) Tetrahydrofolate => 5,10-Methylenetetrahydrofolate. 5,10-Methylenetetrahydrofolate + Glycine + H2O <=> Tetrahydrofolate + L-Serine (R00945, EC 2.1.2.1). Catalysed by glycine hydroxymethyltransferase: GXN75_16900.
(2) 5,10-Methylenetetrahydrofolate <=> 5,10-Methenyltetrahydrofolate. 5,10-Methylenetetrahydrofolate + NADP+ <=> 5,10-Methenyltetrahydrofolate + NADPH (R01220, EC 1.5.1.5). Catalysed by methylenetetrahydrofolate dehydrogenase (NADP+) / methenyltetrahydrofolate cyclohydrolase: folD (GXN75_07995).
(3) 5,10-Methenyltetrahydrofolate <=> 10-Formyltetrahydrofolate. 5,10-Methenyltetrahydrofolate + H2O <=> 10-Formyltetrahydrofolate + H+ (R01655, EC 3.5.4.9). Catalysed by methylenetetrahydrofolate dehydrogenase (NADP+) / methenyltetrahydrofolate cyclohydrolase: folD.
(4) 10-Formyltetrahydrofolate => Tetrahydrofolate. Tetrahydrofolate + Formate + ATP <=> ADP + Orthophosphate + 10-Formyltetrahydrofolate (R00943, EC 6.3.4.3). Catalysed by formate--tetrahydrofolate ligase: GXN75_00775.

## Lipoic acid biosynthesis, animals and bacteria, octanoyl-ACP => dihydrolipoyl-H => dihydrolipoyl-E2 (module M00883, complete in this genome)
(1) Octanoyl-[acp] => [Glycine cleavage system H]-N6-octanoyl-L-lysine. Octanoyl-[acp] + Glycine cleavage system H <=> [Glycine cleavage system H]-N6-octanoyl-L-lysine + Acyl-carrier protein (R12428, EC 2.3.1.181). Catalysed by lipoyl(octanoyl) transferase: GXN75_07795.
(2) [Glycine cleavage system H]-N6-octanoyl-L-lysine => Dihydrolipoylprotein. [Glycine cleavage system H]-N6-octanoyl-L-lysine + [Fe-S] cluster scaffold protein carrying a [4Fe-4S]2+ cluster + 2 S-Adenosyl-L-methionine + 2 Reduced [2Fe-2S] ferredoxin + 8 H+ <=> Dihydrolipoylprotein + [Fe-S] cluster scaffold protein + 2 Hydrogen sulfide + 4 Fe2+ + 2 L-Methionine + 2 5'-Deoxyadenosine + 2 Oxidized [2Fe-2S] ferredoxin (R12424, EC 2.8.1.8). Catalysed by lipoyl synthase: lipA (GXN75_04540).
(3) Dihydrolipoylprotein => Enzyme N6-(dihydrolipoyl)lysine. Dihydrolipoylprotein + Lipoyl-carrier protein E2 <=> Glycine cleavage system H + Enzyme N6-(dihydrolipoyl)lysine (R12432, EC 2.3.1.204). Catalysed by lipoyl-[GcvH]:protein N-lipoyltransferase: GXN75_02960.

## Heme biosynthesis, plants and bacteria, glutamate => heme (module M00121, partly present)
(1) L-Glutamate => L-Glutamyl-tRNA(Glu). tRNA(Glu) + L-Glutamate + ATP <=> L-Glutamyl-tRNA(Glu) + Diphosphate + AMP (R05578, EC 6.1.1.24). Catalysed by nondiscriminating glutamyl-tRNA synthetase: GXN75_01160.
(2) L-Glutamyl-tRNA(Glu) => (S)-4-Amino-5-oxopentanoate. L-Glutamyl-tRNA(Glu) + NADPH + H+ <=> (S)-4-Amino-5-oxopentanoate + tRNA(Glu) + NADP+ (R04109, EC 1.2.1.70). Catalysed by glutamyl-tRNA reductase: GXN75_07115.
(3) (S)-4-Amino-5-oxopentanoate => 5-Aminolevulinate. 5-Aminolevulinate <=> (S)-4-Amino-5-oxopentanoate (R02272, EC 5.4.3.8). Catalysed by glutamate-1-semialdehyde 2,1-aminomutase: hemL (GXN75_07145), GXN75_12710, GXN75_15130.
(4) 5-Aminolevulinate => Porphobilinogen. 2 5-Aminolevulinate <=> Porphobilinogen + 2 H2O (R00036, EC 4.2.1.24). Catalysed by porphobilinogen synthase: hemB (GXN75_07135).
(5) Porphobilinogen => Hydroxymethylbilane. 4 Porphobilinogen + H2O <=> Hydroxymethylbilane + 4 Ammonia (R00084, EC 2.5.1.61). Catalysed by hydroxymethylbilane synthase: hemC (GXN75_07125).
(6) Hydroxymethylbilane => Uroporphyrinogen III. Hydroxymethylbilane <=> Uroporphyrinogen III + H2O (R03165, EC 4.2.1.75). Catalysed by uroporphyrinogen III methyltransferase / synthase: GXN75_07130.
(7) Uroporphyrinogen III => Coproporphyrinogen III. Uroporphyrinogen III <=> Coproporphyrinogen III + 4 CO2 (R03197, EC 4.1.1.37). Catalysed by uroporphyrinogen decarboxylase: hemE (GXN75_08915).
(8) Coproporphyrinogen III => Protoporphyrinogen IX. Coproporphyrinogen III + 2 S-Adenosyl-L-methionine <=> Protoporphyrinogen IX + 2 CO2 + 2 L-Methionine + 2 5'-Deoxyadenosine (R06895, EC 1.3.98.3). Catalysed by oxygen-independent coproporphyrinogen III oxidase: GXN75_13580.
(9) Protoporphyrinogen IX => Protoporphyrin. Protoporphyrinogen IX + 3 Oxygen <=> Protoporphyrin + 3 Hydrogen peroxide (R03222, EC 1.3.3.4). Catalysed by protoporphyrinogen/coproporphyrinogen III oxidase: hemY (GXN75_08905). Alternatively: Protoporphyrinogen IX + 3 Acceptor <=> Protoporphyrin + 3 Reduced acceptor (R12605, EC 1.3.99.-). Catalysed by protoporphyrinogen IX oxidase: GXN75_01765.
(10) Protoporphyrin => Heme. Protoporphyrin + Fe2+ <=> Heme + 2 H+ (R00310, EC 4.98.1.1). Catalysed by protoporphyrin/coproporphyrin ferrochelatase: hemH (GXN75_08910).

## Cobalamin biosynthesis, cobyrinate a,c-diamide => cobalamin (module M00122, partly present)
(1) Cob(II)yrinate a,c diamide => Adenosyl cobyrinate a,c diamide. 2 ATP + 2 Cob(II)yrinate a,c diamide + [Reduced NADPH---hemoprotein reductase] <=> 2 Triphosphate + 2 Adenosyl cobyrinate a,c diamide + [Oxidized NADPH---hemoprotein reductase] (R12184, EC 2.5.1.17). Catalysed by cob(I)alamin adenosyltransferase: GXN75_02700.
(2) Adenosyl cobyrinate a,c diamide => Adenosyl cobyrinate hexaamide. Adenosyl cobyrinate a,c diamide + 4 L-Glutamine + 4 ATP + 4 H2O <=> Adenosyl cobyrinate hexaamide + 4 L-Glutamate + 4 Orthophosphate + 4 ADP (R05225, EC 6.3.5.10). Catalysed by adenosylcobyric acid synthase: GXN75_06130.
(3) Adenosyl cobyrinate hexaamide => Adenosyl cobinamide. ATP + Adenosyl cobyrinate hexaamide + (R)-1-Aminopropan-2-ol <=> ADP + Orthophosphate + Adenosyl cobinamide (R07302, EC 6.3.1.10). Catalysed by adenosylcobinamide-phosphate synthase: cobD (GXN75_03790).
(4) Adenosyl cobinamide => Adenosyl cobinamide phosphate. Adenosyl cobinamide + ATP <=> Adenosyl cobinamide phosphate + ADP (R05221, EC 2.7.1.156). Catalysed by adenosylcobinamide kinase / adenosylcobinamide-phosphate guanylyltransferase: cobU (GXN75_03770). Alternatively: Adenosyl cobinamide + GTP <=> Adenosyl cobinamide phosphate + GDP (R06558, EC 2.7.1.156). Catalysed by adenosylcobinamide kinase / adenosylcobinamide-phosphate guanylyltransferase: cobU.
  Alternative to steps 3-4: Adenosyl cobyrinate hexaamide => Adenosyl cobinamide phosphate. Adenosyl cobyrinate hexaamide + D-1-Aminopropan-2-ol O-phosphate + ATP <=> Adenosyl cobinamide phosphate + ADP + Orthophosphate (R06529, EC 6.3.1.10). Catalysed by adenosylcobinamide-phosphate synthase: cobD.
(5) Adenosyl cobinamide phosphate => Adenosine-GDP-cobinamide. Adenosyl cobinamide phosphate + GTP <=> Adenosine-GDP-cobinamide + Diphosphate (R05222, EC 2.7.7.62). Catalysed by adenosylcobinamide kinase / adenosylcobinamide-phosphate guanylyltransferase: cobU.
(6) New starting compound: Dimethylbenzimidazole => N1-(5-Phospho-alpha-D-ribosyl)-5,6-dimethylbenzimidazole. Nicotinate D-ribonucleotide + Dimethylbenzimidazole <=> Nicotinate + N1-(5-Phospho-alpha-D-ribosyl)-5,6-dimethylbenzimidazole + H+ (R04148, EC 2.4.2.21). Catalysed by nicotinate-nucleotide--dimethylbenzimidazole phosphoribosyltransferase: cobT (GXN75_03760).
(7) N1-(5-Phospho-alpha-D-ribosyl)-5,6-dimethylbenzimidazole => alpha-Ribazole. Reaction R04594. No gene is listed for this step.
(8) Adenosine-GDP-cobinamide + alpha-Ribazole => Cobamide coenzyme. Cobamide coenzyme + GMP <=> Adenosine-GDP-cobinamide + alpha-Ribazole (R05223, EC 2.7.8.26). Catalysed by adenosylcobinamide-GDP ribazoletransferase: cobS (GXN75_03775).

## Pimeloyl-ACP biosynthesis, BioC-BioH pathway, malonyl-ACP => pimeloyl-ACP (module M00572, partly present)
(1) Malonyl-[acyl-carrier protein] => Malonyl-[acp] methyl ester. S-Adenosyl-L-methionine + Malonyl-[acyl-carrier protein] <=> S-Adenosyl-L-homocysteine + Malonyl-[acp] methyl ester (R09543, EC 2.1.1.197). Catalysed by malonyl-CoA O-methyltransferase: GXN75_15620.
(2) Malonyl-[acp] methyl ester => 3-Ketoglutaryl-[acp] methyl ester. Malonyl-[acp] methyl ester + Malonyl-[acyl-carrier protein] <=> 3-Ketoglutaryl-[acp] methyl ester + CO2 + Acyl-carrier protein (R10115, EC 2.3.1.179). Catalysed by 3-oxoacyl-[acyl-carrier-protein] synthase II: fabF (GXN75_10560).
(3) 3-Ketoglutaryl-[acp] methyl ester => 3-Hydroxyglutaryl-[acp] methyl ester. 3-Ketoglutaryl-[acp] methyl ester + NADPH + H+ <=> 3-Hydroxyglutaryl-[acp] methyl ester + NADP+ (R10116, EC 1.1.1.100). Catalysed by 3-oxoacyl-[acyl-carrier protein] reductase: GXN75_02250, GXN75_04615, GXN75_09475, GXN75_10290, fabG (GXN75_10570).
(4) 3-Hydroxyglutaryl-[acp] methyl ester => Enoylglutaryl-[acp] methyl ester. 3-Hydroxyglutaryl-[acp] methyl ester <=> Enoylglutaryl-[acp] methyl ester + H2O (R10117, EC 4.2.1.59). Catalysed by 3-hydroxyacyl-[acyl-carrier-protein] dehydratase: fabZ (GXN75_16730).
(5) Enoylglutaryl-[acp] methyl ester => Glutaryl-[acp] methyl ester. Enoylglutaryl-[acp] methyl ester + NADPH + H+ <=> Glutaryl-[acp] methyl ester + NADP+ (R10118, EC 1.3.1.10). Catalysed by enoyl-[acyl-carrier protein] reductase I: fabI (GXN75_15650).
(6) Glutaryl-[acp] methyl ester => 3-Ketopimeloyl-[acp] methyl ester. Glutaryl-[acp] methyl ester + Malonyl-[acyl-carrier protein] <=> 3-Ketopimeloyl-[acp] methyl ester + CO2 + Acyl-carrier protein (R10119, EC 2.3.1.179). Catalysed by 3-oxoacyl-[acyl-carrier-protein] synthase II: fabF.
(7) 3-Ketopimeloyl-[acp] methyl ester => 3-Hydroxypimeloyl-[acp] methyl ester. 3-Ketopimeloyl-[acp] methyl ester + NADPH + H+ <=> 3-Hydroxypimeloyl-[acp] methyl ester + NADP+ (R10120, EC 1.1.1.100). Catalysed by 3-oxoacyl-[acyl-carrier protein] reductase: GXN75_02250, GXN75_04615, GXN75_09475, GXN75_10290, fabG.
(8) 3-Hydroxypimeloyl-[acp] methyl ester => Enoylpimeloyl-[acp] methyl ester. 3-Hydroxypimeloyl-[acp] methyl ester <=> Enoylpimeloyl-[acp] methyl ester + H2O (R10121, EC 4.2.1.59). Catalysed by 3-hydroxyacyl-[acyl-carrier-protein] dehydratase: fabZ.
